Organism: Mus musculus
Category: Metabolic
Propagated by homology from PW020374

## Summary
A triglyceride (TG, triacylglycerol, TAG, or triacylglyceride) is an ester derived from glycerol and three fatty acids. Triglycerides are the main constituents of body fat in humans and other animals, as well as vegetable fat. They are also present in the blood to enable the bidirectional transference of adipose fat and blood glucose from the liver, and are a major component of human skin oils. (Wikipedia) De novo biosynthesis of triglycerides is also known as the phosphatidic acid pathway, and it is mainly associated with the liver and adipose tissue. All membrane-localized enzymes are coloured dark green in the image. First, dihydroxyacetone phosphate (or glycerone phosphate) from glycolysis is used by the cytosolic enzyme glycerol-3-phosphate dehydrogenase [NAD(+)] to synthesize sn-glycerol 3-phosphate. Second, the mitochondrial outer membrane enzyme glycerol-3-phosphate acyltransferase esterifies an acyl-group to the sn-1 position of sn-glycerol 3-phosphate to form 1-acyl-sn-glycerol 3-phosphate (lysophosphatidic acid or LPA). The next three steps are localized to the endoplasmic reticulum membrane. The enzyme 1-acyl-sn-glycerol-3-phosphate acyltransferase converts LPA into phosphatidic acid (1,2-diacyl-sn-glycerol 3-phosphate) by esterifying an acyl-group to the sn-2 position of the glycerol backbone. Next, magnesium-dependent phosphatidate phosphatase catalyzes the conversion of phosphatidic acid into diacylglycerol. Last, the enzyme diacylglycerol O-acyltransferase synthesizes triacylglycerol from diacylglycerol and a fatty acyl-CoA.

## Reactions among these elements
1. Dihydroxyacetone phosphate + NADH => Glycerol 3-phosphate + NAD; catalysed by Glycerol-3-phosphate dehydrogenase [NAD(+)], cytoplasmic (Gpd1)
2. Docosanoyl-CoA + Glycerol 3-phosphate => Coenzyme A + LysoPA(22:0/0:0); catalysed by Glycerol-3-phosphate acyltransferase (Gpam)
3. LysoPA(22:0/0:0) + Tetradecanoyl-CoA  => Coenzyme A + PA(22:0/14:0); catalysed by 1-Acyl-sn-glycerol-3-phosphate acyltransferase (Agpat2)
4. PA(22:0/14:0) + Water => DG(22:0/14:0/0:0) + Phosphate; catalysed by Phosphatidate phosphatase (Lpin1)
5. DG(22:0/14:0/0:0) + Docosahexaenoyl-CoA => TG(22:0/14:0/22:6(4Z,7Z,10Z,13Z,16Z,19Z)) + Coenzyme A; catalysed by Diacylglycerol O-acyltransferase

## Proteins
Glycerol-3-phosphate dehydrogenase [NAD(+)], cytoplasmic (Gpd1, P13707)

## Metabolites
Coenzyme A; DG(22:0/14:0/0:0); Dihydroxyacetone phosphate; Docosahexaenoyl-CoA; Docosanoyl-CoA; Glycerol 3-phosphate; Hydrogen Ion; LysoPA(22:0/0:0); NAD; NADH; PA(22:0/14:0); Phosphate; Tetradecanoyl-CoA ; TG(22:0/14:0/22:6(4Z,7Z,10Z,13Z,16Z,19Z)); Water

Pathway: De Novo Triacylglycerol Biosynthesis TG(22:0/14:0/22:6(4Z,7Z,10Z,13Z,16Z,19Z)) (PW135569)